CHOtestFastaAA_SEED_model (natJimenez/eukaryo_methods): thioredoxin pathway
Organism: an organism or community that the file does not name
3 reactions and 1 gene.
The model file names no subsystems; reactions are grouped by the subsystem or pathway that their identifiers have in BiGG, VMH, KEGG or MetaCyc, so a group may be only a fragment of its pathway.

- NADPH + Ox-Thioredoxin -> NADP + H+ + Red-Thioredoxin in the cytosol_0. NADPH thioredoxin reductase (EC 1.8.1.9), encoded by EGV98225.1.
- NADPH + Ox-Thioredoxin -> NADP + H+ + Red-Thioredoxin in the stroma_0. NADPH thioredoxin reductase d0 (EC 1.8.1.9), encoded by EGV98225.1.
- NADPH + Ox-Thioredoxin -> NADP + H+ + Red-Thioredoxin in the mitochondria_0. NADPH thioredoxin reductase m0 (EC 1.8.1.9), encoded by EGV98225.1.